AGORA2 Bacteroides vulgatus ERR2230134: Propanoate metabolism
Organism: Bacteroides vulgatus ERR2230134
6 reactions and 12 genes.

reaction | equation | compartment | EC | gene rule | PMID
Acetoacetyl Coenzyme A:Acetate Coa-Transferase | Acetoacetate + ATP + CoA -> Acetoacetyl-CoA + AMP + Diphosphate | cytosol | 6.2.1.16 | unknown gene and (ERR2230134.contigs.RAST.CDS.454 or ERR2230134.contigs.RAST.CDS.2700 or ERR2230134.contigs.RAST.CDS.207 or ERR2230134.contigs.RAST.CDS.3345 or ERR2230134.contigs.RAST.CDS.4236 or ERR2230134.contigs.RAST.CDS.4363) | -
Methylmalonyl-CoA mutase | Succinyl-CoA <-> (R)-methylmalonyl-CoA(5-) | cytosol | 5.4.99.2 | ERR2230134.contigs.RAST.CDS.2303 | -
methylmalonyl-CoA epimerase | (R)-methylmalonyl-CoA(5-) <-> (S)-methylmalonyl-CoA(5-) | cytosol | 5.1.99.1 | ERR2230134.contigs.RAST.CDS.234 | -
2-Oxobutanoate formate lyase | 2-Oxobutanoate + CoA -> Formate + Propanoyl-CoA | cytosol | 2.3.1.54 | ERR2230134.contigs.RAST.CDS.610 or ERR2230134.contigs.RAST.CDS.3452 | -
Phosphate acetyltransferase | phosphate + Propanoyl-CoA -> CoA + Propanoyl phosphate | cytosol | 2.3.1.8 | ERR2230134.contigs.RAST.CDS.2329 | -
Propionate kinase | ADP + Propanoyl phosphate <-> ATP + Propionate | cytosol | 2.7.2.1 | ERR2230134.contigs.RAST.CDS.2328 | -